model_red (coltonlloyd/OptAux): Intracellular demand
Organism: Escherichia coli str. K-12 substr. MG1655
6 reactions.

Boundary reactions, cytosol, leaves the system: P-Cresol; 5'-deoxyribose; Aminoacetaldehyde; S-Adenosyl-4-methylthio-2-oxobutanoate; (2R,4S)-2-methyl-2,3,3,4-tetrahydroxytetrahydrofuran; Oxamate.